# Nucleotide metabolism - Falco peregrinus (peregrine falcon)
KEGG pathway fpg01232
Organism: Falco peregrinus (peregrine falcon) (Eukaryotes > Animals > Birds > Falconiformes)
The steps and any description are KEGG's general ones. This genome's genes are matched to them by orthology.
Class: Pathway map

## Deoxyribonucleotide biosynthesis, ADP/GDP/CDP/UDP => dATP/dGTP/dCTP/dUTP (module M00053, complete in this genome)
Step 1: ADP => dADP. dADP + Thioredoxin disulfide + H2O <=> Thioredoxin + ADP (R02017, EC 1.17.4.1). Catalysed by ribonucleoside-diphosphate reductase subunit M1: RRM1 (101915772); ribonucleoside-diphosphate reductase subunit M2: RRM2 (101924453), RRM2B (101924710).
Step 2: dADP <=> dATP. ATP + dADP <=> ADP + dATP (R01137, EC 2.7.4.6). Catalysed by nucleoside-diphosphate kinase: NME7 (101910861), 101919052, NME3 (101920261), NME4 (101920912), 101923796, NME6 (106112858); adenylate/nucleoside-diphosphate kinase: AK9 (101917432).
Step 3: New starting compound: GDP => dGDP. dGDP + Thioredoxin disulfide + H2O <=> GDP + Thioredoxin (R02019, EC 1.17.4.1). Catalysed by ribonucleoside-diphosphate reductase subunit M1: RRM1; ribonucleoside-diphosphate reductase subunit M2: RRM2, RRM2B.
Step 4: dGDP <=> dGTP. ATP + dGDP <=> ADP + dGTP (R01857, EC 2.7.4.6). Catalysed by nucleoside-diphosphate kinase: NME7, 101919052, NME3, NME4, 101923796, NME6; adenylate/nucleoside-diphosphate kinase: AK9.
Step 5: New starting compound: CDP => dCDP. dCDP + Thioredoxin disulfide + H2O <=> Thioredoxin + CDP (R02024, EC 1.17.4.1). Catalysed by ribonucleoside-diphosphate reductase subunit M1: RRM1; ribonucleoside-diphosphate reductase subunit M2: RRM2, RRM2B.
Step 6: dCDP <=> dCTP. ATP + dCDP <=> ADP + dCTP (R02326, EC 2.7.4.6). Catalysed by nucleoside-diphosphate kinase: NME7, 101919052, NME3, NME4, 101923796, NME6; adenylate/nucleoside-diphosphate kinase: AK9.
Step 7: New starting compound: UDP <=> dUDP. dUDP + Thioredoxin disulfide + H2O <=> Thioredoxin + UDP (R02018, EC 1.17.4.1). Catalysed by ribonucleoside-diphosphate reductase subunit M1: RRM1; ribonucleoside-diphosphate reductase subunit M2: RRM2, RRM2B.
Step 8: dUDP <=> dUTP. ATP + dUDP <=> ADP + dUTP (R02331, EC 2.7.4.6). Catalysed by nucleoside-diphosphate kinase: NME7, 101919052, NME3, NME4, 101923796, NME6; adenylate/nucleoside-diphosphate kinase: AK9.

## Adenine ribonucleotide degradation, AMP => Urate (module M00958, complete in this genome)
Step 1: AMP => IMP. AMP + H2O <=> IMP + Ammonia (R00181, EC 3.5.4.6). Catalysed by AMP deaminase: AMPD2 (101918699), AMPD3 (101919011), AMPD1 (101921823).
Step 2: IMP => Inosine. IMP + H2O <=> Inosine + Orthophosphate (R01126, EC 3.1.3.5). Catalysed by 5'-nucleotidase: NT5C2 (101910711), NT5C (101915241), NT5M (101915245), 101917341, NT5DC4 (101921091), NT5C1A (101922314); 5'-nucleotidase: NT5E (101911162).
Step 3: From the substrate of step 1: AMP => Adenosine. AMP + H2O <=> Adenosine + Orthophosphate (R00183, EC 3.1.3.5). Catalysed by 5'-nucleotidase: NT5C2, NT5C, NT5M, 101917341, NT5DC4, NT5C1A; 5'-nucleotidase: NT5E.
Step 4: Adenosine => Inosine. Adenosine + H2O <=> Inosine + Ammonia (R01560, EC 3.5.4.4). Catalysed by adenosine deaminase: ADA (101915212); purine-nucleoside/S-methyl-5'-thioadenosine phosphorylase / adenosine deaminase: LACC1 (101919695); adenosine deaminase CECR1: ADA2 (101913882).
Step 5: Inosine <=> Hypoxanthine. Inosine + Orthophosphate <=> Hypoxanthine + alpha-D-Ribose 1-phosphate (R01863, EC 2.4.2.1). Catalysed by purine-nucleoside phosphorylase: PNP (101912998); purine-nucleoside/S-methyl-5'-thioadenosine phosphorylase / adenosine deaminase: LACC1.
Step 6: Hypoxanthine => Xanthine. Hypoxanthine + NAD+ + H2O <=> Xanthine + NADH + H+ (R01768, EC 1.17.1.4). Catalysed by xanthine dehydrogenase/oxidase: XDH (101918653). Alternatively: Hypoxanthine + Oxygen + H2O <=> Xanthine + Hydrogen peroxide (R01769, EC 1.17.3.2). Catalysed by xanthine dehydrogenase/oxidase: XDH.
Step 7: Xanthine => Urate. Xanthine + NAD+ + H2O <=> Urate + NADH + H+ (R02103, EC 1.17.1.4). Catalysed by xanthine dehydrogenase/oxidase: XDH. Alternatively: Xanthine + H2O + Oxygen <=> Urate + Hydrogen peroxide (R02107, EC 1.17.3.2). Catalysed by xanthine dehydrogenase/oxidase: XDH.

## Adenine ribonucleotide biosynthesis, IMP => ADP,ATP (module M00049, complete in this genome)
Step 1: IMP => N6-(1,2-Dicarboxyethyl)-AMP. GTP + IMP + L-Aspartate <=> GDP + Orthophosphate + N6-(1,2-Dicarboxyethyl)-AMP (R01135, EC 6.3.4.4). Catalysed by adenylosuccinate synthase: ADSS1 (101911965), ADSS2 (101920159).
Step 2: N6-(1,2-Dicarboxyethyl)-AMP => AMP. N6-(1,2-Dicarboxyethyl)-AMP <=> Fumarate + AMP (R01083, EC 4.3.2.2). Catalysed by adenylosuccinate lyase: ADSL (101917684).
Step 3: AMP <=> ADP. ATP + AMP <=> 2 ADP (R00127, EC 2.7.4.3). Catalysed by adenylate kinase: AK7 (101917618), AK2 (101918119), AK1 (101919180), AK5 (101919314), AK8 (101923511), AK4 (101924011); adenylate kinase: AK6 (101912803); adenylate/nucleoside-diphosphate kinase: AK9. Alternatively: Nucleoside triphosphate + AMP <=> NDP + ADP (R00333, EC 2.7.4.10). Catalysed by nucleoside-triphosphate--adenylate kinase: AK3 (101916720).
Step 4: ADP <=> ATP. ATP + NDP <=> ADP + Nucleoside triphosphate (R00331, EC 2.7.4.6). Catalysed by nucleoside-diphosphate kinase: NME7, 101919052, NME3, NME4, 101923796, NME6; adenylate/nucleoside-diphosphate kinase: AK9.

## Guanine ribonucleotide biosynthesis, IMP => GDP,GTP (module M00050, complete in this genome)
Step 1: IMP => Xanthosine 5'-phosphate. IMP + NAD+ + H2O <=> Xanthosine 5'-phosphate + NADH + H+ (R01130, EC 1.1.1.205). Catalysed by IMP dehydrogenase: IMPDH1 (101921596), IMPDH2 (101923851).
Step 2: Xanthosine 5'-phosphate => GMP. ATP + Xanthosine 5'-phosphate + Ammonia <=> AMP + Diphosphate + GMP (R01230, EC 6.3.5.2). Catalysed by GMP synthase (glutamine-hydrolysing): GMPS (101913745). Alternatively: ATP + Xanthosine 5'-phosphate + L-Glutamine + H2O <=> AMP + Diphosphate + GMP + L-Glutamate (R01231, EC 6.3.5.2). Catalysed by GMP synthase (glutamine-hydrolysing): GMPS.
Step 3: GMP <=> GDP. ATP + GMP <=> ADP + GDP (R00332, EC 2.7.4.8). Catalysed by guanylate kinase: GUK1 (101924586).
Step 4: GDP <=> GTP. ATP + GDP <=> ADP + GTP (R00330, EC 2.7.4.6). Catalysed by nucleoside-diphosphate kinase: NME7, 101919052, NME3, NME4, 101923796, NME6; adenylate/nucleoside-diphosphate kinase: AK9.

## Pyrimidine ribonucleotide biosynthesis, UMP => UDP/UTP,CDP/CTP (module M00052, complete in this genome)
Step 1: UMP <=> UDP. ATP + UMP <=> ADP + UDP (R00158, EC 2.7.4.14). Catalysed by UMP-CMP kinase: CMPK1 (101911053); UMP-CMP kinase 2, mitochondrial: CMPK2 (101923236).
Step 2: UDP <=> UTP. ATP + UDP <=> ADP + UTP (R00156, EC 2.7.4.6). Catalysed by nucleoside-diphosphate kinase: NME7, 101919052, NME3, NME4, 101923796, NME6; adenylate/nucleoside-diphosphate kinase: AK9.
Step 3: UTP => CTP. ATP + UTP + Ammonia <=> ADP + Orthophosphate + CTP (R00571, EC 6.3.4.2). Catalysed by CTP synthase: CTPS2 (101910913), CTPS1 (101918796). Alternatively: ATP + UTP + L-Glutamine + H2O <=> ADP + Orthophosphate + CTP + L-Glutamate (R00573, EC 6.3.4.2). Catalysed by CTP synthase: CTPS2, CTPS1.
Step 4: CTP <=> CDP. ATP + CDP <=> ADP + CTP (R00570, EC 2.7.4.6). Catalysed by nucleoside-diphosphate kinase: NME7, 101919052, NME3, NME4, 101923796, NME6; adenylate/nucleoside-diphosphate kinase: AK9.

## Guanine ribonucleotide degradation, GMP => Urate (module M00959, complete in this genome)
Step 1: GMP => Guanosine. GMP + H2O <=> Guanosine + Orthophosphate (R01227, EC 3.1.3.5). Catalysed by 5'-nucleotidase: NT5C2, NT5C, NT5M, 101917341, NT5DC4, NT5C1A; 5'-nucleotidase: NT5E.
Step 2: Guanosine <=> Guanine. Guanosine + Orthophosphate <=> Guanine + alpha-D-Ribose 1-phosphate (R02147, EC 2.4.2.1). Catalysed by purine-nucleoside phosphorylase: PNP; purine-nucleoside/S-methyl-5'-thioadenosine phosphorylase / adenosine deaminase: LACC1.
Step 3: Guanine => Xanthine. Guanine + H2O <=> Xanthine + Ammonia (R01676, EC 3.5.4.3). Catalysed by guanine deaminase: GDA (101911004).
Step 4: Xanthine => Urate. Reaction R02103 (XDH), as in step 7 of module M00958. Alternatively: Reaction R02107 (XDH), as in step 7 of module M00958.

## Pyrimidine deoxyribonucleotide biosynthesis, UDP => dTTP (module M00938, partly present)
Step 1: UDP <=> dUDP. Reaction R02018 (RRM1, RRM2, RRM2B), as in step 7 of module M00053.
Step 2: dUDP <=> dUTP. Reaction R02331 (NME7, 101919052, NME3, NME4, 101923796, NME6, AK9), as in step 8 of module M00053.
Step 3: dUTP => dUMP. dUTP + H2O <=> dUMP + Diphosphate (R02100, EC 3.6.1.23). Catalysed by dUTP diphosphatase: DUT (101921869).
Step 4: dUMP => dTMP. Reaction R02101 or R06613. No gene is listed for this step.
Step 5: dTMP => dTDP. ATP + dTMP <=> ADP + dTDP (R02094, EC 2.7.4.9). Catalysed by dTMP kinase: DTYMK (101911997).
Step 6: dTDP <=> dTTP. ATP + dTDP <=> ADP + dTTP (R02093, EC 2.7.4.6). Catalysed by nucleoside-diphosphate kinase: NME7, 101919052, NME3, NME4, 101923796, NME6; adenylate/nucleoside-diphosphate kinase: AK9.

## Further reactions
* ADP => AMP. ADP + H2O <=> AMP + Orthophosphate (R00122, EC 3.6.1.5). Catalysed by apyrase: ENTPD3 (101912881), ENTPD1 (101915751), ENTPD8 (101918081), 101918258, ENTPD8 (101918437).
* Adenine <=> AMP. AMP + Diphosphate <=> Adenine + 5-Phospho-alpha-D-ribose 1-diphosphate (R00190, EC 2.4.2.7). Catalysed by adenine phosphoribosyltransferase: APRT (101923992).
* Hypoxanthine => IMP. IMP + Diphosphate <=> Hypoxanthine + 5-Phospho-alpha-D-ribose 1-diphosphate (R01132, EC 2.4.2.8). Catalysed by hypoxanthine phosphoribosyltransferase: 101916104, HPRT1 (101918264).
* GDP => GMP. GDP + H2O <=> GMP + Orthophosphate (R00328, EC 3.6.1.5, 3.6.1.6). Catalysed by apyrase: ENTPD3, ENTPD1, ENTPD8, 101918258; ectonucleoside triphosphate diphosphohydrolase 5/6: ENTPD5 (101911075), ENTPD6 (101920667); soluble calcium-activated nucleotidase 1: CANT1 (101912651); ectonucleoside triphosphate diphosphohydrolase 4: ENTPD4 (101910519).
* GMP => IMP. IMP + Ammonia + NADP+ <=> GMP + NADPH + H+ (R01134, EC 1.7.1.7). Catalysed by GMP reductase: GMPR (101910469).
* Deoxyguanosine => dGMP. ATP + Deoxyguanosine <=> ADP + dGMP (R01967, EC 2.7.1.113). Catalysed by deoxycitidine/deoxyadenosine/deoxyguanosine kinase: DCK (101917700), 101920025; deoxyguanosine kinase: DGUOK (101913424).
* dGMP => Deoxyguanosine. dGMP + H2O <=> Deoxyguanosine + Orthophosphate (R01968, EC 3.1.3.5, 3.1.3.89). Catalysed by 5'-nucleotidase: NT5C2, NT5C, NT5M, 101917341, NT5DC4, NT5C1A; 5'-deoxynucleotidase: HDDC2 (101918909); 5'-nucleotidase: NT5E.
* Deoxyguanosine <=> Guanine. Deoxyguanosine + Orthophosphate <=> Guanine + 2-Deoxy-D-ribose 1-phosphate (R01969, EC 2.4.2.1). Catalysed by purine-nucleoside phosphorylase: PNP.
* Guanine => GMP. GMP + Diphosphate <=> Guanine + 5-Phospho-alpha-D-ribose 1-diphosphate (R01229, EC 2.4.2.8). Catalysed by hypoxanthine phosphoribosyltransferase: 101916104, HPRT1.
* dGMP <=> dGDP. ATP + dGMP <=> ADP + dGDP (R02090, EC 2.7.4.8). Catalysed by guanylate kinase: GUK1.
* CDP => CMP. CDP + H2O <=> CMP + Orthophosphate (R00514, EC 3.6.1.5). Catalysed by apyrase: ENTPD3, ENTPD1, ENTPD8, 101918258.
* UMP => Uridine. UMP + H2O <=> Uridine + Orthophosphate (R00963, EC 3.1.3.5). Catalysed by 5'-nucleotidase: NT5C2, NT5C, NT5M, 101917341, NT5DC4, NT5C1A; 5'-nucleotidase: NT5E.
* Uridine => UMP. ATP + Uridine <=> ADP + UMP (R00964, EC 2.7.1.48). Catalysed by uridine kinase: 101915136, UCKL1 (101921347), UCK1 (101922290), UCK2 (101923483).
* Uridine => UMP. GTP + Uridine <=> GDP + UMP (R00968, EC 2.7.1.48). Catalysed by uridine kinase: 101915136, UCKL1, UCK1, UCK2.
* Uridine <=> Uracil. Uridine + Orthophosphate <=> Uracil + alpha-D-Ribose 1-phosphate (R01876, EC 2.4.2.3). Catalysed by uridine phosphorylase: UPP1 (101911116), UPP2 (101913429).
* CMP => Cytidine. CMP + H2O <=> Cytidine + Orthophosphate (R00511, EC 3.1.3.5, 3.1.3.91). Catalysed by 5'-nucleotidase: NT5C2, NT5C, NT5M, 101917341, NT5DC4, NT5C1A; 5'-nucleotidase: NT5E; 7-methylguanosine nucleotidase: NT5C3A (101917424), NT5C3B (101924495).
* Cytidine => CMP. ATP + Cytidine <=> ADP + CMP (R00513, EC 2.7.1.48). Catalysed by uridine kinase: 101915136, UCKL1, UCK1, UCK2.
* CMP <=> CDP. ATP + CMP <=> ADP + CDP (R00512, EC 2.7.4.14). Catalysed by UMP-CMP kinase: CMPK1; UMP-CMP kinase 2, mitochondrial: CMPK2.
* Cytidine => CMP. GTP + Cytidine <=> GDP + CMP (R00517, EC 2.7.1.48). Catalysed by uridine kinase: 101915136, UCKL1, UCK1, UCK2.
* Cytidine => Uridine. Cytidine + H2O <=> Uridine + Ammonia (R01878, EC 3.5.4.5). Catalysed by cytidine deaminase: CDA (101923033).
* dCMP => dUMP. dCMP + H2O <=> dUMP + Ammonia (R01663, EC 3.5.4.12). Catalysed by dCMP deaminase: DCTD (101912083).
* dUMP => dUDP. ATP + dUMP <=> ADP + dUDP (R02098, EC 2.7.4.9). Catalysed by dTMP kinase: DTYMK.
* dUMP => Deoxyuridine. dUMP + H2O <=> Deoxyuridine + Orthophosphate (R02102, EC 3.1.3.5, 3.1.3.89). Catalysed by 5'-nucleotidase: NT5C2, NT5C, NT5M, 101917341, NT5DC4, NT5C1A; 5'-deoxynucleotidase: HDDC2; 5'-nucleotidase: NT5E.
* Deoxyuridine => dUMP. ATP + Deoxyuridine <=> ADP + dUMP (R02099, EC 2.7.1.21). Catalysed by thymidine kinase: TK1 (101912129), TK2 (101921648).
* dCMP => Deoxycytidine. dCMP + H2O <=> Deoxycytidine + Orthophosphate (R01664, EC 3.1.3.5, 3.1.3.89). Catalysed by 5'-nucleotidase: NT5C2, NT5C, NT5M, 101917341, NT5DC4, NT5C1A; 5'-deoxynucleotidase: HDDC2; 5'-nucleotidase: NT5E.
* Deoxycytidine => dCMP. ATP + Deoxycytidine <=> ADP + dCMP (R01666, EC 2.7.1.74). Catalysed by deoxycitidine/deoxyadenosine/deoxyguanosine kinase: DCK, 101920025.
* dCMP <=> dCDP. ATP + dCMP <=> ADP + dCDP (R01665, EC 2.7.4.14). Catalysed by UMP-CMP kinase: CMPK1; UMP-CMP kinase 2, mitochondrial: CMPK2.
* Deoxycytidine => Deoxyuridine. Deoxycytidine + H2O <=> Deoxyuridine + Ammonia (R02485, EC 3.5.4.5). Catalysed by cytidine deaminase: CDA.
* dTMP => Thymidine. dTMP + H2O <=> Thymidine + Orthophosphate (R01569, EC 3.1.3.5, 3.1.3.89). Catalysed by 5'-nucleotidase: NT5C2, NT5C, NT5M, 101917341, NT5DC4, NT5C1A; 5'-deoxynucleotidase: HDDC2; 5'-nucleotidase: NT5E.
* Thymidine => dTMP. ATP + Thymidine <=> ADP + dTMP (R01567, EC 2.7.1.21). Catalysed by thymidine kinase: TK1, TK2.
* Thymidine <=> Thymine. Thymidine + Orthophosphate <=> Thymine + 2-Deoxy-D-ribose 1-phosphate (R01570, EC 2.4.2.4). Catalysed by thymidine phosphorylase: TYMP (101923493).
* dTDP => dTMP. dTDP + H2O <=> dTMP + Orthophosphate (R02092, EC 3.6.1.5). Catalysed by apyrase: ENTPD3, ENTPD1, ENTPD8, 101918258.
* dTTP => dTDP. dTTP + H2O <=> dTDP + Orthophosphate (R02095, EC 3.6.1.5). Catalysed by apyrase: ENTPD3, ENTPD1, ENTPD8, 101918258.
* dTTP => dTMP. dTTP + H2O <=> dTMP + Diphosphate (R11323, EC 3.6.1.9, 3.6.1.-). Catalysed by ectonucleotide pyrophosphatase/phosphodiesterase family member 1/3: ENPP3 (101922223), ENPP1 (101923444); putative bifunctional nucleoside triphosphate pyrophosphatase / methyltransferase: ASMTL (101917540).
* Adenosine <=> AMP. ATP + Adenosine <=> ADP + AMP (R00185, EC 2.7.1.20). Catalysed by adenosine kinase: ADK (101914029).
* Adenosine <=> Adenine. Adenosine + Orthophosphate <=> Adenine + alpha-D-Ribose 1-phosphate (R01561, EC 2.4.2.1). Catalysed by purine-nucleoside phosphorylase: PNP; purine-nucleoside/S-methyl-5'-thioadenosine phosphorylase / adenosine deaminase: LACC1.
* Xanthine => Xanthosine 5'-phosphate. Xanthosine 5'-phosphate + Diphosphate <=> Xanthine + 5-Phospho-alpha-D-ribose 1-diphosphate (R02142, EC 2.4.2.8). Catalysed by hypoxanthine phosphoribosyltransferase: 101916104, HPRT1.
* Xanthosine 5'-phosphate => Xanthosine. Xanthosine 5'-phosphate + H2O <=> Xanthosine + Orthophosphate (R02719, EC 3.1.3.5). Catalysed by 5'-nucleotidase: NT5C2, NT5C, NT5M, 101917341, NT5DC4, NT5C1A; 5'-nucleotidase: NT5E.
* Xanthosine <=> Xanthine. Xanthosine + Orthophosphate <=> Xanthine + alpha-D-Ribose 1-phosphate (R02297, EC 2.4.2.1). Catalysed by purine-nucleoside phosphorylase: PNP.
* ATP => ADP. ATP + H2O <=> ADP + Orthophosphate (R00086, EC 3.6.1.15, 3.6.1.5, 3.6.1.-). Catalysed by adenosinetriphosphatase: ENTPD2 (101912487); apyrase: ENTPD3, ENTPD1, ENTPD8, 101918258; nucleoside-triphosphatase: NTPCR (101915161).
* ATP => AMP. ATP + H2O <=> AMP + Diphosphate (R00087, EC 3.6.1.9). Catalysed by ectonucleotide pyrophosphatase/phosphodiesterase family member 1/3: ENPP3, ENPP1.
* GTP => GDP. GTP + H2O <=> GDP + Orthophosphate (R00335, EC 3.6.1.5). Catalysed by apyrase: ENTPD3, ENTPD1, ENTPD8, 101918258.
* GTP => GMP. GTP + H2O <=> GMP + Diphosphate (R00426, EC 3.6.1.9). Catalysed by ectonucleotide pyrophosphatase/phosphodiesterase family member 1/3: ENPP3, ENPP1.
* UTP => UDP. UTP + H2O <=> UDP + Orthophosphate (R00159, EC 3.6.1.5). Catalysed by apyrase: ENTPD3, ENTPD1, ENTPD8, 101918258.
* UTP => UMP. UTP + H2O <=> UMP + Diphosphate (R00662, EC 3.6.1.9, 3.6.1.-). Catalysed by ectonucleotide pyrophosphatase/phosphodiesterase family member 1/3: ENPP3, ENPP1; putative bifunctional nucleoside triphosphate pyrophosphatase / methyltransferase: ASMTL.
* CTP => CMP. CTP + H2O <=> CMP + Diphosphate (R00515, EC 3.6.1.9, 3.6.1.-). Catalysed by ectonucleotide pyrophosphatase/phosphodiesterase family member 1/3: ENPP3, ENPP1; putative bifunctional nucleoside triphosphate pyrophosphatase / methyltransferase: ASMTL.
* CTP => CDP. CTP + H2O <=> CDP + Orthophosphate (R00569, EC 3.6.1.5). Catalysed by apyrase: ENTPD3, ENTPD1, ENTPD8, 101918258.
* XTP => Xanthosine 5'-phosphate. XTP + H2O <=> Xanthosine 5'-phosphate + Diphosphate (R02720, EC 3.6.1.66). Catalysed by XTP/dITP diphosphohydrolase: ITPA (101911294).
* dIDP <=> dITP. ATP + dIDP <=> ADP + dITP (R03530, EC 2.7.4.6). Catalysed by nucleoside-diphosphate kinase: NME7, 101919052, NME3, NME4, 101923796, NME6; adenylate/nucleoside-diphosphate kinase: AK9.
* dITP => 2'-Deoxyinosine 5'-phosphate. dITP + H2O <=> 2'-Deoxyinosine 5'-phosphate + Diphosphate (R03531, EC 3.6.1.66). Catalysed by XTP/dITP diphosphohydrolase: ITPA.
* 2'-Deoxyinosine 5'-phosphate => Deoxyinosine. 2'-Deoxyinosine 5'-phosphate + H2O <=> Deoxyinosine + Orthophosphate (R12958, EC 3.1.3.5, 3.1.3.89). Catalysed by 5'-nucleotidase: NT5C2, NT5C, NT5M, 101917341, NT5DC4, NT5C1A; 5'-deoxynucleotidase: HDDC2; 5'-nucleotidase: NT5E.
* Deoxyinosine <=> Hypoxanthine. Deoxyinosine + Orthophosphate <=> Hypoxanthine + 2-Deoxy-D-ribose 1-phosphate (R02748, EC 2.4.2.1). Catalysed by purine-nucleoside phosphorylase: PNP.
* ITP => IDP. ITP + H2O <=> IDP + Orthophosphate (R00719, EC 3.6.1.5). Catalysed by apyrase: ENTPD3, ENTPD1, ENTPD8, 101918258.
* IDP <=> ITP. ATP + IDP <=> ADP + ITP (R00722, EC 2.7.4.6). Catalysed by nucleoside-diphosphate kinase: NME7, 101919052, NME3, NME4, 101923796, NME6; adenylate/nucleoside-diphosphate kinase: AK9.
* IDP => IMP. IDP + H2O <=> IMP + Orthophosphate (R00961, EC 3.6.1.5, 3.6.1.6). Catalysed by apyrase: ENTPD3, ENTPD1, ENTPD8, 101918258; ectonucleoside triphosphate diphosphohydrolase 5/6: ENTPD5, ENTPD6; soluble calcium-activated nucleotidase 1: CANT1; ectonucleoside triphosphate diphosphohydrolase 4: ENTPD4.
* dAMP <=> dADP. ATP + dAMP <=> ADP + dADP (R01547, EC 2.7.4.3). Catalysed by adenylate kinase: AK7, AK2, AK1, AK5, AK8, AK4; adenylate kinase: AK6; adenylate/nucleoside-diphosphate kinase: AK9.
* dAMP => Deoxyadenosine. dAMP + H2O <=> Deoxyadenosine + Orthophosphate (R02088, EC 3.1.3.5, 3.1.3.89). Catalysed by 5'-nucleotidase: NT5C2, NT5C, NT5M, 101917341, NT5DC4, NT5C1A; 5'-deoxynucleotidase: HDDC2; 5'-nucleotidase: NT5E.
* Deoxyadenosine => dAMP. ATP + Deoxyadenosine <=> ADP + dAMP (R02089, EC 2.7.1.76). Catalysed by deoxycitidine/deoxyadenosine/deoxyguanosine kinase: DCK, 101920025.
* Deoxyadenosine => Deoxyinosine. Deoxyadenosine + H2O <=> Deoxyinosine + Ammonia (R02556, EC 3.5.4.4). Catalysed by adenosine deaminase: ADA; adenosine deaminase CECR1: ADA2.
* Deoxyadenosine <=> Adenine. Deoxyadenosine + Orthophosphate <=> Adenine + 2-Deoxy-D-ribose 1-phosphate (R02557, EC 2.4.2.1). Catalysed by purine-nucleoside phosphorylase: PNP.

## Modules complete in this genome
* Adenine ribonucleotide biosynthesis, IMP => ADP,ATP (M00049)
* Guanine ribonucleotide biosynthesis, IMP => GDP,GTP (M00050)
* Pyrimidine ribonucleotide biosynthesis, UMP => UDP/UTP,CDP/CTP (M00052)
* Deoxyribonucleotide biosynthesis, ADP/GDP/CDP/UDP => dATP/dGTP/dCTP/dUTP (M00053)
* Guanine ribonucleotide degradation, GMP => Urate (M00959)
* Adenine ribonucleotide degradation, AMP => Urate (M00958)
